De Novo Triacylglycerol Biosynthesis TG(18:4(6Z,9Z,12Z,15Z)/20:2(11Z,14Z)/22:5(7Z,10Z,13Z,16Z,19Z)) (SMP0033394, PW034296)

Organism: Homo sapiens
Category: Metabolic

Summary
A triglyceride (TG, triacylglycerol, TAG, or triacylglyceride) is an ester derived from glycerol and three fatty acids. Triglycerides are the main constituents of body fat in humans and other animals, as well as vegetable fat. They are also present in the blood to enable the bidirectional transference of adipose fat and blood glucose from the liver, and are a major component of human skin oils. (Wikipedia) De novo biosynthesis of triglycerides is also known as the phosphatidic acid pathway, and it is mainly associated with the liver and adipose tissue. All membrane-localized enzymes are coloured dark green in the image. First, dihydroxyacetone phosphate (or glycerone phosphate) from glycolysis is used by the cytosolic enzyme glycerol-3-phosphate dehydrogenase [NAD(+)] to synthesize sn-glycerol 3-phosphate. Second, the mitochondrial outer membrane enzyme glycerol-3-phosphate acyltransferase esterifies an acyl-group to the sn-1 position of sn-glycerol 3-phosphate to form 1-acyl-sn-glycerol 3-phosphate (lysophosphatidic acid or LPA). The next three steps are localized to the endoplasmic reticulum membrane. The enzyme 1-acyl-sn-glycerol-3-phosphate acyltransferase converts LPA into phosphatidic acid (1,2-diacyl-sn-glycerol 3-phosphate) by esterifying an acyl-group to the sn-2 position of the glycerol backbone. Next, magnesium-dependent phosphatidate phosphatase catalyzes the conversion of phosphatidic acid into diacylglycerol. Last, the enzyme diacylglycerol O-acyltransferase synthesizes triacylglycerol from diacylglycerol and a fatty acyl-CoA.

Reactions and transport
1. NADH + Dihydroxyacetone phosphate + Hydrogen Ion => NAD + Glycerol 3-phosphate; enzyme: Glycerol-3-phosphate dehydrogenase [NAD(+)], cytoplasmic (GPD1)
2. Glycerol 3-phosphate + Stearidonoyl-CoA => Coenzyme A + LPA(18:4(6Z,9Z,12Z,15Z)/0:0); enzyme: Glycerol-3-phosphate acyltransferase 1, mitochondrial (GPAM)
3. LPA(18:4(6Z,9Z,12Z,15Z)/0:0) + Eicosadienoyl-CoA => Coenzyme A + PA(18:4(6Z,9Z,12Z,15Z)/20:2(11Z,14Z)); enzyme: 1-acyl-sn-glycerol-3-phosphate acyltransferase alpha (AGPAT1)
4. Water + PA(18:4(6Z,9Z,12Z,15Z)/20:2(11Z,14Z)) => DG(18:4(6Z,9Z,12Z,15Z)/20:2(11Z,14Z)/0:0) + Phosphate; enzyme: Phosphatidate phosphatase LPIN1 (LPIN1)
5. Clupanodonoyl-CoA + DG(18:4(6Z,9Z,12Z,15Z)/20:2(11Z,14Z)/0:0) => Coenzyme A + TG(18:4(6Z,9Z,12Z,15Z)/20:2(11Z,14Z)/22:5(7Z,10Z,13Z,16Z,19Z)); enzyme: Diacylglycerol O-acyltransferase 1 (DGAT1)

Linked pathways
Glycolysis via Dihydroxyacetone phosphate

Proteins
Glycerol-3-phosphate acyltransferase 1, mitochondrial (GPAM, Q9HCL2); Glycerol-3-phosphate dehydrogenase [NAD(+)], cytoplasmic (GPD1, P21695); 1-acyl-sn-glycerol-3-phosphate acyltransferase alpha (AGPAT1, Q99943); Diacylglycerol O-acyltransferase 1 (DGAT1, O75907); Phosphatidate phosphatase LPIN1 (LPIN1, Q14693)

Metabolites
Clupanodonoyl-CoA; Coenzyme A; DG(18:4(6Z,9Z,12Z,15Z)/20:2(11Z,14Z)/0:0); Dihydroxyacetone phosphate; Eicosadienoyl-CoA; Glycerol 3-phosphate; Hydrogen Ion; LPA(18:4(6Z,9Z,12Z,15Z)/0:0); NAD; NADH; PA(18:4(6Z,9Z,12Z,15Z)/20:2(11Z,14Z)); Phosphate; Stearidonoyl-CoA; TG(18:4(6Z,9Z,12Z,15Z)/20:2(11Z,14Z)/22:5(7Z,10Z,13Z,16Z,19Z)); Water

References
PMID 18238778, PMID 21873652, PMID 16214399, PMID 8944226, PMID 24549054, PMID 7772607, PMID 14702039, PMID 17974005